Cardiolipin Biosynthesis CL(a-15:0/i-16:0/18:2(9Z,11Z)/20:0) (SMP0441038)

Organism: Homo sapiens
Category: Metabolite Pathway / Metabolic

Summary
Cardiolipin (CL) is an important component of the inner mitochondrial membrane where it constitutes about 20% of the total lipid composition. It is essential for the optimal function of numerous enzymes that are involved in mitochondrial energy metabolism (Wikipedia). Cardiolipin biosynthesis occurs mainly in the mitochondria, but there also exists an alternative synthesis route for CDP-diacylglycerol that takes place in the endoplasmic reticulum. This second route may supplement this pathway. All membrane-localized enzymes are coloured dark green in the image. First, dihydroxyacetone phosphate (or glycerone phosphate) from glycolysis is used by the cytosolic enzyme glycerol-3-phosphate dehydrogenase [NAD(+)] to synthesize sn-glycerol 3-phosphate. Second, the mitochondrial outer membrane enzyme glycerol-3-phosphate acyltransferase esterifies an acyl-group to the sn-1 position of sn-glycerol 3-phosphate to form 1-acyl-sn-glycerol 3-phosphate (lysophosphatidic acid or LPA). Third, the enzyme 1-acyl-sn-glycerol-3-phosphate acyltransferase converts LPA into phosphatidic acid (PA or 1,2-diacyl-sn-glycerol 3-phosphate) by esterifying an acyl-group to the sn-2 position of the glycerol backbone. PA is then transferred to the inner mitochondrial membrane to continue cardiolipin synthesis. Fourth, magnesium-dependent phosphatidate cytidylyltransferase catalyzes the conversion of PA into CDP-diacylglycerol. Fifth, CDP-diacylglycerol--glycerol-3-phosphate 3-phosphatidyltransferase synthesizes phosphatidylglycerophosphate (PGP). Sixth, phosphatidylglycerophosphatase and protein-tyrosine phosphatase dephosphorylates PGP to form phosphatidylglycerol (PG). Last, cardiolipin synthase catalyzes the synthesis of cardiolipin by transferring a phosphatidyl group from a second CDP-diacylglycerol to PG. It requires a divalent metal cation cofactor.

References
PMID 16678169, PMID 21173190, PMID 22409430, PMID 16460752, PMID 24549054, PMID 7772607, PMID 14702039, PMID 17974005